One subsystem of ModelinRefCondition_fprica (SystemsBioinformatics/cbmpy), a genome-scale metabolic model of an organism or community that the file does not name: 3 reactions.
The model file names no subsystems; reactions are grouped by the subsystem or pathway that their identifiers have in BiGG, VMH, KEGG or MetaCyc, so a group may be only a fragment of its pathway.

1. 2C-methyl-D-erythritol 2,4 cyclodiphosphate dehydratase
   NADPH + 2-C-methyl-D-erythritol 2,4-cyclodiphosphate → H2O + NADP+ + 1-hydroxy-2-methyl-2-(E)-butenyl 4-diphosphate  (cytosol)

2. 1-hydroxy-2-methyl-2-(E)-butenyl 4-diphosphate reductase (ipdp), EC 1.17.1.2
   H+ + NADPH + 1-hydroxy-2-methyl-2-(E)-butenyl 4-diphosphate → H2O + NADP+ + Isopentenyl diphosphate  (cytosol)

3. 1-hydroxy-2-methyl-2-(E)-butenyl 4-diphosphate reductase (dmpp), EC 1.17.1.2
   H+ + NADPH + 1-hydroxy-2-methyl-2-(E)-butenyl 4-diphosphate → H2O + NADP+ + Dimethylallyl diphosphate  (cytosol)

Subsystem: Terpenoid backbone biosynthesis